No description (dengxiao01/model_contorl), a genome-scale metabolic model of Cereibacter sphaeroides 2.4.1: subsystems with one or two reactions
The model file names no subsystems; reactions are grouped by the subsystem or pathway that their identifiers have in BiGG, VMH, KEGG or MetaCyc, so a group may be only a fragment of its pathway.

1. mnxr100030, EC 1.4.1.13, 1.4.1.14, 1.4.7.1, 2.4.2.14, 3.5.1.2, 3.5.1.38, 4.3.3.6, 6.3.4.2, 6.3.5.2, 6.3.5.4, 6.3.5.5, 6.3.5.7
   L-glutamine + H2O <=> NH4(+) + L-glutamate  (generic compartment 1)
   Genes: hisH;RHOS4_08320;RSP_2245 or purQ;RHOS4_07140;RSP_2128
Subsystem: Glutamate metabolism

1. mnxr101439, EC 1.1.1.27, 1.1.1.299, 1.1.1.37, 1.1.1.82
   NADH + H(+) + oxaloacetate <=> (S)-malate + NAD(+)  (generic compartment 1)
   Genes: mdh;RHOS4_25830;RSP_0968
Subsystem: Citric Acid Cycle

1. mnxr102547, EC 5.4.2.1, 5.4.2.11, 5.4.2.12
   (2R)-2-phosphoglycerate <=> (2R)-3-phosphoglycerate  (generic compartment 1)
   Genes: gpmI;RHOS4_25480;RSP_0934
Subsystem: Glycolysis/Gluconeogenesis/Entner-Doudoroff pathway

1. mnxr103099, EC 4.1.1.49
   CO2 + ADP + phosphoenolpyruvate <=> ATP + oxaloacetate  (generic compartment 1)
   Genes: pckA;RHOS4_02600;RSP_1680
Subsystem: Anaplerotic Reactions

1. mnxr103156, EC 5.3.1.24
   1-(2-carboxyphenylamino)-1-deoxy-D-ribulose 5-phosphate <=> N-(5-phospho-beta-D-ribosyl)anthranilate  (generic compartment 1)
   Genes: trpF;RHOS4_36220;RSP_3587
2. mnxr103226, EC 2.5.1.19
   3-phosphoshikimate + phosphoenolpyruvate <=> 5-O-(1-carboxyvinyl)-3-phosphoshikimate + phosphate  (generic compartment 1)
   Genes: aroA;RHOS4_36270;RSP_3592
Subsystem: Phenylalanine, tyrosine and tryptophan biosynthesis

1. mnxr104802, EC 4.2.1.96
   (4aS,6R)-4a-hydroxy-L-erythro-5,6,7,8-tetrahydrobiopterin <=> (6R)-L-erythro-6,7-dihydrobiopterin + H2O  (generic compartment 1)
   Genes: RHOS4_25120;RSP_0898
Subsystem: Tetrahydrobiopterin

1. mnxr105153, EC 3.5.1.5
   urea + 2 H(+) + H2O <=> CO2 + 2 NH4(+)  (generic compartment 1)
   Genes: ureC;RHOS4_19120;RSP_6111 or ureB;RHOS4_19150;RSP_0308 or ureA;RHOS4_19160;RSP_0309
Subsystem: UREA CYCLE

1. mnxr105281c1c2, EC 3.6.3.5, 7.2.2.20
   H(+) [generic compartment 1] + ADP [generic compartment 1] + Zn(2+) [generic compartment 1] + phosphate [generic compartment 1] <=> ATP [generic compartment 1] + Zn(2+) [generic compartment 2] + H2O [generic compartment 1]
   Genes: znuC;RHOS4_36010;RSP_3568
Subsystem: Transport

1. mnxr106437, EC 4.1.3.24, 4.1.3.25
   acetyl-CoA + pyruvate <=> (3S)-citramalyl-CoA  (generic compartment 1)
   Genes: mcl1;RHOS4_03500;RSP_1771
Subsystem: C5-Branched dibasic acid metabolism

1. mnxr106661, EC 4.3.1.23, 4.3.1.24, 4.3.1.25
   (E)-4-coumarate + NH4(+) <=> L-tyrosine  (generic compartment 1)
   Genes: hutH;RSP_3574
Subsystem: Tyrosine metabolism

1. mnxr107589, EC 4.4.1.3
   H(+) + dimethyl sulfide + acrylate <=> S,S-dimethyl-beta-propiothetin  (generic compartment 1)
   Genes: dddL;RHOS4_00060;RSP_1433
Subsystem: Sulfur metabolism

1. mnxr108727, EC 1.17.1.8
   NADH + (2S,4S)-4-hydroxy-2,3,4,5-tetrahydrodipicolinate + H(+) <=> (S)-2,3,4,5-tetrahydrodipicolinate + NAD(+) + H2O  (generic compartment 1)
   Genes: dapB;RHOS4_27220;RSP_1105
Subsystem: Lysine biosynthesis

1. mnxr109875, EC 2.6.99.2
   3-amino-2-oxopropyl phosphate + 1-deoxy-D-xylulose 5-phosphate <=> H(+) + pyridoxine 5'-phosphate + phosphate + 2 H2O  (generic compartment 1)
   Genes: pdxJ;RHOS4_02520;RSP_1672
Subsystem: Vitamin B6 metabolism

1. mnxr110840, EC 1.1.1.1, 1.1.1.284
   H(+) + NADPH + S-formylglutathione <=> NADP(+) + S-(hydroxymethyl)glutathione  (generic compartment 1)
   Genes: adhI;RHOS4_11650;RSP_2576
Subsystem: formaldehyde oxidation II (glutathione-dependent)

1. mnxr111016, EC 1.3.3.11
   H(+) + pyrroloquinoline quinone + 2 H2O2 + 2 H2O <=> 6-(2-amino-2-carboxyethyl)-7,8-dioxo-1,2,3,4,7,8-hexahydroquinoline-2,4-dicarboxylate + 3 O2  (generic compartment 1)
   Genes: pqqC;RHOS4_24010;RSP_0792
Subsystem: pyrroloquinoline quinone biosynthesis

1. mnxr112107, EC 2.2.1.2
   beta-D-fructose 6-phosphate + D-erythrose 4-phosphate <=> D-sedoheptulose 7-phosphate + D-glyceraldehyde 3-phosphate  (generic compartment 1)
   Genes: tal;RHOS4_21660;RSP_0561
Subsystem: Pentose phosphate pathway

1. mnxr113939, EC 3.1.2.30
   (S)-malate + H(+) + CoA <=> (S)-malyl-CoA + H2O  (generic compartment 1)
   Genes: mcl2;RHOS4_25850;RSP_0970
Subsystem: methylaspartate cycle

1. mnxr114873, EC 2.7.7.77
   GTP + Mo-molybdopterin + H(+) <=> Mo-molybdopterin guanine dinucleotide + diphosphate  (generic compartment 1)
   Genes: mobA;RHOS4_23460;RSP_0738
Subsystem: guanylyl molybdenum cofactor biosynthesis

1. mnxr115623, EC 3.1.3.5
   a ribonucleoside + phosphate <=> a ribonucleoside 5'-phosphate + H2O  (generic compartment 1)
   Genes: surE;RHOS4_11360;RSP_2545
2. mnxr145113, EC 2.4.2.22, 2.4.2.7, 2.4.2.8
   GMP + diphosphate <=> 5-phospho-alpha-D-ribose 1-diphosphate + guanine  (generic compartment 1)
   Genes: gpt;RHOS4_09300;RSP_2342
Subsystem: Purine metabolism

1. mnxr121181, EC 4.6.1.17
   (8S)-3',8-cyclo-7,8-dihydroguanosine 5'-triphosphate <=> cyclic pyranopterin phosphate + diphosphate  (generic compartment 1)
   Genes: moaC;RHOS4_05810;RSP_2000
Subsystem: molybdenum cofactor biosynthesis

1. mnxr122885, EC 2.3.1.275
   an acyl phosphate + sn-glycerol 3-phosphate <=> a 1-acyl-sn-glycero-3-phosphate + phosphate  (generic compartment 1)
   Genes: plsY;RHOS4_26190;RSP_1004
Subsystem: CDP-diacylglycerol biosynthesis III

1. mnxr126222, EC 2.7.1.170
   N-acetyl-beta-D-muramate 6-phosphate + H(+) + ADP <=> 1,6-anhydro-N-acetyl-beta-muramate + ATP + H2O  (generic compartment 1)
   Genes: anmK;RHOS4_10840;RSP_6056
Subsystem: anhydromuropeptides recycling II

1. mnxr145051, EC 2.7.7.27
   ADP-alpha-D-glucose + diphosphate <=> alpha-D-glucose 1-phosphate + H(+) + ATP  (generic compartment 1)
   Genes: glgC;RHOS4_14790;RSP_2886
Subsystem: Starch and sucrose metabolism

1. mnxr145261, EC 2.3.1.31
   acetyl-CoA + L-homoserine <=> CoA + O-acetyl-L-homoserine  (generic compartment 1)
   Genes: metAA;RHOS4_16110;RSP_0010
Subsystem: Cysteine and methionine metabolism

1. mnxr145320, EC 1.1.1.86
   (2R,3R)-2,3-dihydroxy-3-methylpentanoate + NADP(+) <=> H(+) + (S)-2-ethyl-2-hydroxy-3-oxobutanoate + NADPH  (generic compartment 1)
   Genes: ilvC;RHOS4_04460;RSP_1865
2. mnxr97358, EC 4.2.1.9
   3-methyl-2-oxobutanoate + H2O <=> (2R)-2,3-dihydroxy-3-methylbutanoate  (generic compartment 1)
   Genes: ilvD;RHOS4_31220;RSP_3074
Subsystem: Valine, leucine, and isoleucine metabolism

1. mnxr146354, EC 5.3.1.6, 5.3.1.9
   D-ribulose 5-phosphate <=> aldehydo-D-ribose 5-phosphate  (generic compartment 1)
   Genes: rpiA;RHOS4_19650;RSP_0359
Subsystem: Calvin-Benson-Bassham cycle

1. mnxr146663, EC 6.3.2.9
   H(+) + ADP + UDP-N-acetyl-alpha-D-muramoyl-L-alanyl-D-glutamate + phosphate <=> D-glutamate + ATP + UDP-N-acetyl-alpha-D-muramoyl-L-alanine  (generic compartment 1)
   Genes: murD;RHOS4_06900;RSP_2103
Subsystem: D-Glutamine and D-glutamate metabolism

1. mnxr148597, EC 1.17.1.8
   (2S,4S)-4-hydroxy-2,3,4,5-tetrahydrodipicolinate + H(+) + NADPH <=> (S)-2,3,4,5-tetrahydrodipicolinate + NADP(+) + H2O  (generic compartment 1)
   Genes: dapB;RHOS4_27220;RSP_1105
Subsystem: Amino acid metabolism: Lysine biosynthesis

1. mnxr148697, EC 5.3.1.17
   3-deoxy-D-glycero-2,5-hexodiulosonate <=> 5-dehydro-4-deoxy-D-glucuronate  (generic compartment 1)
   Genes: kduI;RHOS4_20860;RSP_0482
Subsystem: Carbohydrates and related molecules

1. mnxr153054, EC 2.3.1.193, 2.7.1.1, 2.7.1.2, 2.7.11.24, 3.1.3.1, 3.1.3.2, 3.1.3.29, 3.4.21.53, 3.6.1.-, 3.6.1.15, 3.6.1.3, 3.6.1.5, 3.6.1.8, 3.6.2.1, 3.6.3.1, 3.6.3.10, 3.6.3.11, 3.6.3.12, 3.6.3.14, 3.6.3.15, 3.6.3.16, 3.6.3.17, 3.6.3.18, 3.6.3.19, 3.6.3.2, 3.6.3.20, 3.6.3.21, 3.6.3.22, 3.6.3.23, 3.6.3.24, 3.6.3.25, 3.6.3.26, 3.6.3.27, 3.6.3.28, 3.6.3.29, 3.6.3.3, 3.6.3.30, 3.6.3.31, 3.6.3.32, 3.6.3.33, 3.6.3.34, 3.6.3.35, 3.6.3.36, 3.6.3.37, 3.6.3.38, 3.6.3.39, 3.6.3.4, 3.6.3.40, 3.6.3.41, 3.6.3.42, 3.6.3.43, 3.6.3.44, 3.6.3.46, 3.6.3.47, 3.6.3.48, 3.6.3.49, 3.6.3.5, 3.6.3.50, 3.6.3.51, 3.6.3.52, 3.6.3.53, 3.6.3.54, 3.6.3.55, 3.6.3.6, 3.6.3.7, 3.6.3.8, 3.6.3.9, 3.6.4.1, 3.6.4.10, 3.6.4.11, 3.6.4.12, 3.6.4.13, 3.6.4.2, 3.6.4.3, 3.6.4.4, 3.6.4.5, 3.6.4.6, 3.6.4.7, 3.6.4.8, 3.6.4.9, 5.6.1.1, 5.6.1.7, 5.6.1.8, 7.1.2.1, 7.1.2.2, 7.6.2.1, 7.6.2.2
   H(+) + ADP + phosphate <=> ATP + H2O  (generic compartment 1)
   Genes: ruvA;RHOS4_21600;RSP_0555 or ruvB;RHOS4_21580;RSP_0553
Subsystem: Biomass and maintenance functions

1. mnxr153417, EC 2.2.1.7
   CO2 + 1-deoxy-D-xylulose 5-phosphate <=> H(+) + pyruvate + D-glyceraldehyde 3-phosphate  (generic compartment 1)
   Genes: dxs1;RHOS4_18580;RSP_0254 or dxs2;RHOS4_27500;RSP_1134
Subsystem: Thiamine metabolism

1. mnxr153608, EC 2.5.1.29
   (2E,6E)-farnesyl diphosphate + isopentenyl diphosphate <=> diphosphate + (2E,6E,10E)-geranylgeranyl diphosphate  (generic compartment 1)
   Genes: crtE;RHOS4_18710;RSP_0265
Subsystem: Cholesterol metabolism

1. mnxr173045, EC 1.1.1.383, 1.1.1.86
   (2S)-2-acetolactate + H(+) + NADPH <=> NADP(+) + (2R)-2,3-dihydroxy-3-methylbutanoate  (generic compartment 1)
   Genes: ilvC;RHOS4_04460;RSP_1865
Subsystem: Pantothenate and CoA biosynthesis

1. mnxr173817, EC 1.3.1.10, 1.3.1.104, 1.3.1.38, 1.3.1.44, 1.3.1.86
   (2E)-butenoyl-CoA + H(+) + NADPH <=> butanoyl-CoA + NADP(+)  (generic compartment 1)
   Genes: ccr;RHOS4_25750;RSP_0960
Subsystem: Butanoate metabolism

1. mnxr188117, EC 2.1.2.1
   (6R)-5,10-methylene-5,6,7,8-tetrahydrofolate + glycine + H2O <=> (6S)-5,6,7,8-tetrahydrofolate + L-serine  (generic compartment 1)
   Genes: glyA;RHOS4_24340;RSP_0823
Subsystem: Glycine and Serine Metabolism

1. mnxr188373, EC 2.5.1.6
   (S)-S-adenosyl-L-methionine + diphosphate + phosphate <=> ATP + L-methionine + H2O  (generic compartment 1)
   Genes: metK;RHOS4_36300;RSP_3595
Subsystem: Methionine Metabolism

1. mnxr188513, EC 2.7.7.1, 2.7.7.18
   deamido-NAD(+) + diphosphate <=> nicotinate beta-D-ribonucleotide + H(+) + ATP  (generic compartment 1)
   Genes: nadD;RHOS4_21920;RSP_0586
Subsystem: NAD Metabolism

1. mnxr188686, EC 6.4.1.2, 6.4.1.3
   propanoyl-CoA + ATP + hydrogencarbonate <=> (S)-methylmalonyl-CoA + H(+) + ADP + phosphate  (generic compartment 1)
   Genes: pccB;RHOS4_07730;RSP_2189
Subsystem: Propanoate metabolism

1. mnxr188878, EC 6.2.1.5
   succinyl-CoA + ADP + phosphate <=> succinate + ATP + CoA  (generic compartment 1)
   Genes: sucC;RHOS4_25820;RSP_0967
Subsystem: TCA cycle;CO2 fixation

1. mnxr189677, EC 1.1.1.18
   NADH + scyllo-inosose + H(+) <=> myo-inositol + NAD(+)  (generic compartment 1)
   Genes: iolG;RHOS4_33220;RSP_3283
Subsystem: Streptomycin biosynthesis

1. mnxr190468, EC 6.2.1.12
   (E)-4-coumaroyl-CoA + diphosphate + AMP <=> ATP + (E)-4-coumarate + CoA  (generic compartment 1)
   Genes: PCL_RHOS4
Subsystem: Aromatic Compounds Degradation, B Ketoadipate pathway

1. mnxr190696, EC 2.7.7.3
   3'-dephospho-CoA + diphosphate <=> H(+) + (R)-4'-phosphopantetheine + ATP  (generic compartment 1)
   Genes: coaD;RHOS4_15530;RSP_2960
Subsystem: Cofactor and Prosthetic Group Biosynthesis, Pantothenate and CoA Biosynthesis

1. mnxr191185, EC 4.1.1.39
   D-ribulose 1,5-bisphosphate + CO2 + H2O <=> 2 H(+) + 2 (2R)-3-phosphoglycerate  (generic compartment 1)
   Genes: cbbM;rbpL;RHOS4_33110;RSP_3271 or cbbL;RHOS4_28940;RSP_1282
Subsystem: Carbon fixation in photosynthetic organisms

1. mnxr95693, EC 2.6.1.21, 5.1.1.1
   D-alanine <=> L-alanine  (generic compartment 1)
   Genes: alr;RHOS4_10520;RSP_2460
Subsystem: Alanine and Aspartate Metabolism

1. mnxr97069, EC 4.2.1.41
   CO2 + 2,5-dioxopentanoate + H2O <=> H(+) + 5-dehydro-4-deoxy-D-glucarate  (generic compartment 1)
   Genes: RHOS4_36970;RSP_3655
Subsystem: Alternate Carbon, Ascorbate and Aldarate Metabolism

1. mnxr97809, EC 3.6.1.-, 3.6.1.19, 3.6.1.23, 3.6.1.55, 3.6.1.8, 3.6.1.9
   diphosphate + H(+) + dTMP <=> dTTP + H2O  (generic compartment 1)
   Genes: RHOS4_22300;RSP_0625
Subsystem: Nucleotides

1. mnxr99876, EC 1.1.1.8, 1.1.1.94, 1.1.5.3
   NADH + H(+) + dihydroxyacetone phosphate <=> sn-glycerol 3-phosphate + NAD(+)  (generic compartment 1)
   Genes: gpsA;RHOS4_00850;RSP_1510
Subsystem: Glycerophospholipid metabolism